AGORA2 Escherichia coli EC1849: Propanoate metabolism
Organism: Escherichia coli EC1849
18 reactions and 32 genes.

reaction | equation | compartment | EC | gene rule | PMID
2-Hydroxybutyrate:NAD+ Oxidoreductase | 2-Hydroxybutyrate + Nicotinamide adenine dinucleotide <=> 2-Oxobutanoate + proton + Nicotinamide adenine dinucleotide - reduced | cytosol | 1.1.1.27 | BD85_RS04435 | -
2-Oxobutanoate formate lyase | 2-Oxobutanoate + Coenzyme A => Formate + Propanoyl-CoA | cytosol | 2.3.1.54 | (BD85_RS02570 or BD85_RS07000) or BD85_RS07000 | -
2-Methylcitrate Synthase | Water + Oxaloacetate + Propanoyl-CoA => 2-methylcitrate(3-) + Coenzyme A + proton | cytosol | 2.3.3.5 | (WP_001285914.1 or BD85_RS23145) or BD85_RS02300 | -
2-methylcitrate dehydratase | 2-methylcitrate(3-) => (Z)-but-2-ene-1,2,3-tricarboxylate + Water | cytosol | 4.2.1.79 | WP_001275870.1 or BD85_RS23140 | -
2-methylisocitrate dehydratase | (Z)-but-2-ene-1,2,3-tricarboxylate + Water => (2S,3R)-3-hydroxybutane-1,2,3-tricarboxylate | cytosol | 4.2.1.99 | - | -
methylisocitrate lyase | (2S,3R)-3-hydroxybutane-1,2,3-tricarboxylate <=> Pyruvate + Succinate | cytosol | 4.1.3.30 | WP_000052201.1 or BD85_RS23150 | -
Malonyl CoA pyruvate carboxytransferase | Malonyl-CoA + Pyruvate <=> Acetyl-CoA + Oxaloacetate | cytosol | - | BD85_RS01055 | -
S 2 Methyl 3 oxopropanoyl CoA pyruvate carboxyltransferase | (S)-methylmalonyl-CoA(5-) + Pyruvate <=> Oxaloacetate + Propanoyl-CoA | cytosol | - | BD85_RS01055 | -
Propanoyl-CoA:acetyl-CoA C-acyltransferase | choloyl-CoA(4-) + Propanoyl-CoA <=> 3alpha,7alpha,12alpha-trihydroxy-24-oxo-5beta-cholestan-26-oyl-CoA(4-) + Coenzyme A | cytosol | - | WP_001301800.1 or BD85_RS23100 | -
Phosphate acetyltransferase | hydrogenphosphate + Propanoyl-CoA => Coenzyme A + Propanoyl phosphate | cytosol | 2.3.1.8 | WP_000582946.1 or WP_000086716.1 or BD85_RS11110 | -
Propionate kinase | ADP + Propanoyl phosphate <=> ATP + Propionate | cytosol | 2.7.2.1 | (WP_000095707.1 or BD85_RS11115 or BD85_RS06995) or (BD85_RS06995 or WP_001301837.1) or (BD85_RS06995 or WP_001301837.1) | -
Acetate Coenzyme A Ligase (ADP-Forming) | ATP + Coenzyme A + Propionate => ADP + hydrogenphosphate + Propanoyl-CoA | cytosol | 6.2.1.13 | (BD85_RS23135 or WP_000010271.1) and (BD85_RS01920 or WP_000078217.1) | -
Acetyl Coenzyme A Synthase (Propionate) | ATP + Coenzyme A + Propionate => AMP + Propanoyl-CoA + Diphosphate | cytosol | 6.2.1.17 | WP_000010271.1 or BD85_RS23135 | -
3-Hydroxypropionate Dehydrogenase | 3-hydroxypropionate + Nicotinamide adenine dinucleotide <=> proton + 3-oxopropanoate + Nicotinamide adenine dinucleotide - reduced | cytosol | 1.1.1.59 | BD85_RS15865 | -
3-Oxopropanoate:NADP+ oxidoreductase (decarboxylating, CoA-acetylating) | Coenzyme A + 3-oxopropanoate + Nicotinamide adenine dinucleotide phosphate <=> proton + Malonyl-CoA + Nicotinamide adenine dinucleotide phosphate - reduced | cytosol | - | BD85_RS05620 or WP_000799956.1 | -
Acetoacetyl Coenzyme A:Acetate Coa-Transferase | Acetoacetate + ATP + Coenzyme A => Acetoacetyl-CoA + AMP + Diphosphate | cytosol | 6.2.1.16 | (WP_000954308.1 or BD85_RS14360) and unknown gene | -
ATP:branched-chain-fatty-acid 1-phosphotransferase | ATP + proton + Isobutyrate, 2-Methylpropanoate <=> 2-Methylpropanoyl phosphate + ADP | cytosol | - | WP_001290322.1 | -
Methylmalonyl-CoA mutase | Succinyl-CoA <=> (R)-methylmalonyl-CoA(5-) | cytosol | 5.4.99.2 | WP_000064252.1 or BD85_RS07960 | -